Nitrotoluene degradation in Methylocella silvestris (strain BL2 / DSM 15510 / NCIMB 13906)
Subsystem of Path2Models BMID000000141260, a genome-scale metabolic model of Methylocella silvestris (strain BL2 / DSM 15510 / NCIMB 13906). It holds 4 reactions and 3 genes.
The model assigns no subsystems; reactions are grouped by the KEGG pathway of their KEGG reaction, so a group may be only a fragment of its pathway. Arrows are two-way because the pipeline did not curate directions.

1. R08034 (MNXR17778_i), EC 1.12.7.2, 1.12.99.6, 1.2.7.1, 1.2.7.4, 1.2.99.2, 2.1.1.245
   2,4-Diamino-6-nitrotoluene ⇌ 2,4-Diamino-6-hydroxylaminotoluene  (intracellular)
   Genes: Msil_3763 or Msil_3764
   KEGG R08034

2. R08042 (MNXR17785_i), EC 1.-.-.-
   H2O + 2-hydroxylamino-4,6-dinitrotoluene + 2 NAD(+) ⇌ 2 H(+) + 2 NADH(2-) + 2,4,6-trinitrotoluene  (intracellular)
   Genes: Msil_3698
   KEGG R08042

3. R08017 (MNXR17762_i), EC 1.-.-.-
   2 H(+) + 2 NADH(2-) + 2,4,6-trinitrotoluene ⇌ 4-hydroxylamino-2,6-dinitrotoluene + H2O + 2 NAD(+)  (intracellular)
   Genes: Msil_3698
   KEGG R08017

4. R08014 (MNXR8970_i), EC 1.-.-.-, 1.7.1.-
   2 H(+) + 2,4,6-trinitrotoluene + 2 NADPH ⇌ 4-hydroxylamino-2,6-dinitrotoluene + H2O + 2 NADP(+)  (intracellular)
   Genes: Msil_3698
   KEGG R08014